Cardiolipin Biosynthesis CL(14:0/14:1(11Z)/16:1(11Z)/18:0) (PW008358)

Organism: Saccharomyces cerevisiae S288C
Source: YMDB

Reactions of these enzymes among the pathway's metabolites
1. PA(14:0/14:1(11Z)) + Hydrogen Ion + Cytidine triphosphate => Pyrophosphate + CDP-DG(14:0/14:1(11Z)); enzyme: Phosphatidate cytidylyltransferase (CDS1), Phosphatidate cytidylyltransferase, mitochondrial (TAM41)
2. CDP-DG(14:0/14:1(11Z)) + Glycerol 3-phosphate => PGP(16:0/16:0) + Hydrogen Ion + Cytidine monophosphate; enzyme: CDP-diacylglycerol--glycerol-3-phosphate 3-phosphatidyltransferase (PGS1)
3. PGP(16:0/16:0) + water => phosphate + PG(16:0/16:0); enzyme: Phosphatidylglycerophosphatase GEP4, mitochondrial (GEP4)
4. PG(16:0/16:0) + CDP-DG(16:1(11Z)/18:0) => Cytidine monophosphate + Hydrogen Ion + CL(14:0/14:1(11Z)/16:1(11Z)/18:0); enzyme: Cardiolipin synthase (CRD1)
5. CL(14:0/14:1(11Z)/16:1(11Z)/18:0) => 1-MLCL(0:0/16:0/16:0/16:0); enzyme: Cld1p (N1P9W4)
6. 2-MLCL(16:0/16:0/16:0/0:0) => CL(14:0/14:1(11Z)/16:1(11Z)/18:0); enzyme: Taz1p (N1NWI7)

Proteins
Probable 1-acyl-sn-glycerol-3-phosphate acyltransferase (SLC1, YDL052C, P33333); Glycerol-3-phosphate O-acyltransferase 1 (GPT1, YBL011W, P32784); Glycerol-3-phosphate O-acyltransferase 2 (GPT2, YKR067W, P36148); Lysophospholipid acyltransferase (ALE1, YOR175C, Q08548); CDP-diacylglycerol--glycerol-3-phosphate 3-phosphatidyltransferase (PGS1, YCL004W, P25578); Phosphatidate cytidylyltransferase (CDS1, YBR029C, P38221); Cardiolipin synthase (CRD1, YDL142C, Q07560); Lipase 5 (TGL5, YOR081C, Q12043); Lipase 4 (TGL4, YKR089C, P36165); Phosphatidylglycerophosphatase GEP4, mitochondrial (GEP4, YHR100C, P38812); Taz1p (N1NWI7); Cld1p (N1P9W4); Mitochondrial distribution and morphology protein 35 (MDM35, YKL053C-A, O60200); Mitochondrial distribution and morphology protein 10 (MDM10, YAL010C, P18409); Maintenance of mitochondrial morphology protein 1 (MMM1, YLL006W, P41800); Mitochondrial distribution and morphology protein 34 (MDM34, YGL219C, P53083); Phosphatidate cytidylyltransferase, mitochondrial (TAM41, YGR046W, P53230); Protein UPS1, mitochondrial (UPS1, YLR193C, Q05776); Lysophosphatidic acid:oleoyl-CoA acyltransferase 1 (LOA1, YPR139C, Q06508); Mitochondrial distribution and morphology protein 12 (MDM12, YOL009C, Q92328)

Metabolites
Coenzyme A; Glycerol 3-phosphate; Pyrophosphate; LPA(16:0/0:0); Cytidine triphosphate; Palmityl-CoA; Dihydroxyacetone phosphate; Cytidine monophosphate; NADPH; NADP; hexadec-2-enoyl-CoA; palmitoyl-CoA; hydron; water; phosphate; PA(16:0/16:1(9Z)); CL(14:0/14:1(11Z)/16:1(11Z)/18:0); 1-MLCL(0:0/16:0/16:0/16:0); 2-MLCL(16:0/16:0/16:0/0:0); CDP-DG(14:0/14:1(11Z)); CDP-DG(16:1(11Z)/18:0); PA(14:0/14:1(11Z)); PGP(16:0/16:0); PG(16:0/16:0); Glycerone phosphate